Pathway: Cationic antimicrobial peptide (CAMP) resistance - Bordetella holmesii 44057
KEGG pathway bhm01503
Organism: Bordetella holmesii 44057 (Prokaryotes > Bacteria > Betaproteobacteria > Bordetella)
Derived from the reference map by orthology, which does not show that the pathway is active here.
Only part of this genome's gene assignments is listed here.
Class: Human Diseases > Drug resistance: antimicrobial

## Interactions and regulation (reference wiring, genes placed by orthology)
acrA/D558_2067 [acrA]/D558_2939 [acrA] binds D558_1875 [tolC].
lpxA activates KDO2-lipid A.
D558_1971 [dltC] binds D-Alanine.

## Genes
lpxA (D558_3458): acyl-[acyl-carrier-protein]-UDP-N-acetylglucosamine O-acyltransferase [K00677; EC 2.3.1.129]
amiC (D558_0991): N-acetylmuramoyl-L-alanine amidase [K01448; EC 3.5.1.28]
dltA (D558_1976): D-alanine--poly(phosphoribitol) ligase subunit 1 [K03367; EC 6.1.1.13]
D558_2067: efflux transporter, RND family, MFP subunit [K03585]
D558_2939: efflux transporter, RND family, MFP subunit [K03585]
acrA (D558_3321): acriflavine resistance protein A [K03585]
dsbA (D558_1500): protein dithiol oxidoreductase (disulfide-forming) [K03673; EC 1.8.4.15]
D558_1975: membrane protein involved in D-alanine export [K03739]
D558_2295: serine protease Do [K04771; EC 3.4.21.107]
D558_1875: outer membrane protein [K12340]
D558_0661: antimicrobial peptide resistance and lipid A acylation PagP family protein [K12973; EC 2.3.1.251]
D558_1971: D-alanine--poly(phosphoribitol) ligase subunit 2 [K14188; EC 6.1.1.13]
